Pathway: Pinene, camphor and geraniol degradation - Halobacterium sp. GSL-19
KEGG pathway hags00907
Organism: Halobacterium sp. GSL-19 (Prokaryotes > Archaea > Methanobacteriota > Halobacterium)
The steps and any description are KEGG's general ones. This genome's genes are matched to them by orthology.
Class: Metabolism > Metabolism of terpenoids and polyketides

[Reactions]
- 7-Methyl-3-oxo-6-octenoyl-CoA => 5-Methylhex-4-enoyl-CoA. 7-Methyl-3-oxo-6-octenoyl-CoA + CoA <=> 5-Methylhex-4-enoyl-CoA + Acetyl-CoA (R08091, EC 2.3.1.16). Catalysed by acetyl-CoA acyltransferase: JT689_09635.
- 5-Methyl-3-oxo-4-hexenoyl-CoA => 3-Methylcrotonyl-CoA. 5-Methyl-3-oxo-4-hexenoyl-CoA + CoA <=> 3-Methylcrotonyl-CoA + Acetyl-CoA (R08095, EC 2.3.1.16). Catalysed by acetyl-CoA acyltransferase: JT689_09635.
